GCF_000154205.1_ASM15420v1_genomic (zimmmermann-kogadeeva-group/GEMsembler): L-leucine biosynthesis
Organism: an organism or community that the file does not name
10 reactions and 6 genes.

- NAD + D-erythro-3-Methylmalate -> CO2 + NADH + 2-Oxobutyrate in the cytosol. (2R,3S)-3-methylmalate:NAD+ oxidoreductase (EC 1.1.1.85), encoded by NZ_DS362240.1_6984_8033.
- 2-Oxoglutarate + L-Leucine <-> L-Glutamate + 4MOP in the cytosol. L-Leucine:2-oxoglutarate aminotransferase (EC 2.6.1.6, 2.6.1.42), encoded by NZ_DS362247.1_129884_130891.
- 2-Oxoglutarate + L-Valine <-> L-Glutamate + 3-Methyl-2-oxobutanoate in the cytosol. L-Valine:2-oxoglutarate aminotransferase (EC 2.6.1.6, 2.6.1.42), encoded by NZ_DS362247.1_129884_130891.
- 2-Oxoglutarate + L-Isoleucine <-> L-Glutamate + 3MOP in the cytosol. L-Isoleucine:2-oxoglutarate aminotransferase (EC 2.6.1.6, 2.6.1.42), encoded by NZ_DS362247.1_129884_130891.
- H2O + Acetyl-CoA + 3-Methyl-2-oxobutanoate -> H+ + CoA + 2-Isopropylmalate in the cytosol. acetyl-CoA:3-methyl-2-oxobutanoate C-acetyltransferase (thioester-hydrolysing, carboxymethyl-forming) (EC 2.3.3.13, 4.1.3.12), encoded by NZ_DS362240.1_1545_3032 or NZ_DS362240.1_5195_6697.
- 2-Isopropylmalate <-> H2O + 2-Isopropylmaleate in the cytosol. 2-Isopropylmalate hydro-lyase (EC 4.2.1.33), encoded by NZ_DS362240.1_3090_4466 and NZ_DS362240.1_4597_5184.
- 3-Isopropylmalate <-> H2O + 2-Isopropylmaleate in the cytosol. 3-Isopropylmalate hydro-lyase (EC 4.2.1.33), encoded by NZ_DS362240.1_3090_4466 and NZ_DS362240.1_4597_5184.
- 2-Isopropylmalate <-> 3-Isopropylmalate in the cytosol. 3-isopropylmalate dehydratase (EC 4.2.1.33), encoded by NZ_DS362240.1_3090_4466 and NZ_DS362240.1_4597_5184.
- NAD + 3-Isopropylmalate <-> H+ + NADH + 2-isopropyl-3-oxosuccinate in the cytosol. 3-Isopropylmalate:NAD+ oxidoreductase (EC 1.1.1.85), encoded by NZ_DS362240.1_6984_8033.
- NAD + 3-Isopropylmalate -> CO2 + NADH + 4MOP in the cytosol. 3-isopropylmalate dehydrogenase (EC 1.1.1.85), encoded by NZ_DS362240.1_6984_8033.

Genes: NZ_DS362240.1_6984_8033, NZ_DS362247.1_129884_130891, NZ_DS362240.1_1545_3032, NZ_DS362240.1_5195_6697, NZ_DS362240.1_3090_4466, NZ_DS362240.1_4597_5184